One subsystem of Lactobacillus plantarum strain RI-048 (Tjmoutinho/Lactobacillus), a genome-scale metabolic model of Lactiplantibacillus plantarum: 18 reactions and 18 genes.
The model file names no subsystems; reactions are grouped by the subsystem or pathway that their identifiers have in BiGG, VMH, KEGG or MetaCyc, so a group may be only a fragment of its pathway.

- Acetyl-CoA + L-Serine => CoA + O-Acetyl-L-serine in the cytosol. acetyl-CoA:L-serine O-acetyltransferase (EC 2.3.1.30), encoded by 1590_._358_._peg_._2669.
- H2O + 5-Methylthioadenosine <=> Adenine + 5-Methylthio-D-ribose in the cytosol. Methylthioadenosine methylthioribohydrolase (EC 3.2.2.16, 3.2.2.9), encoded by 1590_._358_._peg_._2036 and 1590_._358_._peg_._2036.
- H2O + S-Adenosyl-homocysteine <=> Adenine + S-Ribosylhomocysteine in the cytosol. S-Adenosyl-L-homocysteine homocysteinylribohydrolase (EC 3.2.2.9), encoded by 1590_._358_._peg_._2036 and 1590_._358_._peg_._2036.
- H2O + L-Cysteine => NH3 + Pyruvate + H+ + H2S in the cytosol. L-Cysteine hydrogen-sulfide-lyase (deaminating; pyruvate-forming) (EC 4.1.99.1, 4.4.1.1, 4.4.1.28), encoded by 1590_._358_._peg_._2668.
- H2S + O-Succinyl-L-homoserine => Succinate + Homocysteine in the cytosol. O4-succinyl-L-homoserine:hydrogen sulfide S-(3-amino-3-carboxypropyl)transferase (EC 2.5.1.-, 2.5.1.48), encoded by 1590_._358_._peg_._661.
- S-Adenosyl-L-methionine + Homocysteine => S-Adenosyl-homocysteine + L-Methionine + H+ in the cytosol. S-Adenosyl-L-methionine:L-homocysteine S-methyltransferase (EC 2.1.1.10), encoded by 1590_._358_._peg_._78.
- H2O + S-Adenosyl-homocysteine <=> Homocysteine + Adenosine in the cytosol. S-Adenosyl-L-homocysteine hydrolase (EC 3.3.1.1), encoded by 1590_._358_._peg_._2938.
- Homocysteine + 5-Methyltetrahydropteroyltri-L-glutamate <=> L-Methionine + Tetrahydropteroyltri-L-glutamate in the cytosol. 5-Methyltetrahydropteroyltri-L-glutamate:L-homocysteine S-methyltransferase (EC 2.1.1.14), encoded by 1590_._358_._peg_._1272 or 1590_._358_._peg_._372.
- H2O + ATP + L-Methionine => Phosphate + PPi + S-Adenosyl-L-methionine + H+ in the cytosol. ATP:L-methionine S-adenosyltransferase (EC 2.5.1.6), encoded by 1590_._358_._peg_._81.
- L-Glutamate + 4-methylthio 2-oxobutyrate <=> 2-Oxoglutarate + L-Methionine in the cytosol. 2-keto-4-methylthiobutyrate transamination (EC 2.6.1.5, 2.6.1.57), encoded by 1590_._358_._peg_._1584.
- Homocysteine + 5-Methyltetrahydrofolate => L-Methionine + Tetrahydrofolate in the cytosol. 5-Methyltetrahydrofolate:L-homocysteine S-methyltransferase (EC 2.1.1.13), no gene assigned.
- H2S + O-Acetyl-L-homoserine => Acetate + Homocysteine in the cytosol. O-acetyl-L-homoserine:hydrogen sulfide S-(3-amino-3-carboxypropyl)transferase (EC 2.5.1.49, 4.2.99.10), encoded by 1590_._358_._peg_._661.
- L-Cysteine + O-Acetyl-L-homoserine <=> Acetate + H+ + Cystathionine in the cytosol. O-Acetyl-L-homoserine succinate-lyase (adding cysteine) (EC 2.5.1.48), encoded by 1590_._358_._peg_._672.
- Acetyl-CoA + L-Homoserine => CoA + O-Acetyl-L-homoserine in the cytosol. Acetyl-CoA:L-homoserine O-acetyltransferase (EC 2.3.1.31), encoded by 1590_._358_._peg_._2389.
- H2S2O3 + O-Acetyl-L-homoserine + trdrd => Acetate + H+ + Sulfite + Homocysteine + trdox in the cytosol. O-acetyl-L-homoserine acetate-lyase (L-homocysteine forming), encoded by 1590_._358_._peg_._661.
- NAD + 3-Mercaptolactate <=> NADH + H+ + Mercaptopyruvate in the cytosol. 3-Mercaptolactate:NAD+ oxidoreductase (EC 1.1.1.27), encoded by 1590_._358_._peg_._1066 or 1590_._358_._peg_._1575 or 1590_._358_._peg_._2397 or 1590_._358_._peg_._3003 or 1590_._358_._peg_._420.
- Succinyl-CoA + L-Homoserine => CoA + O-Succinyl-L-homoserine in the cytosol. Succinyl-CoA:L-homoserine O-succinyltransferase (EC 2.3.1.46), encoded by 1590_._358_._peg_._662.
- H2O + O-Succinyl-L-homoserine => NH3 + Succinate + H+ + 2-Oxobutyrate in the cytosol. O-Succinyl-L-homoserine succinate-lyase (deaminating; 2-oxobutanoate-forming) (EC 2.5.1.48, 4.3.1.-), encoded by 1590_._358_._peg_._672.

Genes: 1590_._358_._peg_._2669, 1590_._358_._peg_._2036, 1590_._358_._peg_._78, 1590_._358_._peg_._661, 1590_._358_._peg_._1272, 1590_._358_._peg_._372, 1590_._358_._peg_._2668, 1590_._358_._peg_._81, 1590_._358_._peg_._672, 1590_._358_._peg_._2389, 1590_._358_._peg_._1066, 1590_._358_._peg_._1575, 1590_._358_._peg_._2397, 1590_._358_._peg_._3003, 1590_._358_._peg_._420, 1590_._358_._peg_._1584, 1590_._358_._peg_._2938, 1590_._358_._peg_._662

Subsystem: Cysteine and methionine metabolism